Arginine and proline metabolism in an organism or community that the file does not name
Subsystem of DSM27147_S345.asm1 (Gibbons-Lab/2023_cdiff_venturelli), a genome-scale metabolic model of an organism or community that the file does not name. It holds 22 reactions and 29 genes.
The model file names no subsystems; reactions are grouped by the subsystem or pathway that their identifiers have in BiGG, VMH, KEGG or MetaCyc, so a group may be only a fragment of its pathway.

1. Aminobutyraldehyde dehydrogenase, EC 1.2.1.-, 1.2.1.19, 1.2.1.3
   4-Aminobutanal + H2O + NAD+ -> 4-Aminobutanoate + 2 H+ + NADH  (cytosol)
   Genes: DSM27147_S345_k141_269_84

2. 4-aminobutyrate transaminase, EC 2.6.1.19
   4-Aminobutanoate + 2-Oxoglutarate -> L-Glutamate + Succinic semialdehyde  (cytosol)
   Genes: DSM27147_S345_k141_269_135

3. Acetylornithine transaminase, EC 2.6.1.11
   N2-Acetyl-L-ornithine + 2-Oxoglutarate <-> N-Acetyl-L-glutamate 5-semialdehyde + L-Glutamate  (cytosol)
   Genes: DSM27147_S345_k141_269_263

4. N-acetyl-g-glutamyl-phosphate reductase, EC 1.2.1.38
   N-Acetyl-L-glutamate 5-semialdehyde + NADP+ + Phosphate <-> N-Acetyl-L-glutamyl 5-phosphate + H+ + NADPH  (cytosol)
   Genes: DSM27147_S345_k141_269_260

5. Succinate-semialdehyde dehydrogenase (NAD), EC 1.2.1.16, 1.2.1.24
   H2O + NAD+ + Succinic semialdehyde -> 2 H+ + NADH + Succinate  (cytosol)
   Genes: DSM27147_S345_k141_148_72

6. Succinate-semialdehyde dehydrogenase (NADP), EC 1.2.1.16, 1.2.1.79
   H2O + NADP+ + Succinic semialdehyde -> 2 H+ + NADPH + Succinate  (cytosol)
   Genes: DSM27147_S345_k141_148_72 or DSM27147_S345_k141_158_8

7. Acetylglutamate kinase, EC 2.7.2.8
   N-Acetyl-L-glutamate + ATP -> N-Acetyl-L-glutamyl 5-phosphate + ADP  (cytosol)
   Genes: DSM27147_S345_k141_269_262

8. Acetylornithine deacetylase, EC 3.5.1.14, 3.5.1.16
   N2-Acetyl-L-ornithine + H2O -> Acetate + Ornithine  (cytosol)
   Genes: DSM27147_S345_k141_153_201 or DSM27147_S345_k141_204_108 or DSM27147_S345_k141_272_15

9. Ornithine carbamoyltransferase, EC 2.1.3.3
   Carbamoyl phosphate + Ornithine <-> L-Citrulline + H+ + Phosphate  (cytosol)
   Genes: DSM27147_S345_k141_269_264

10. Argininosuccinate synthase, EC 6.3.4.5
   L-Aspartate + ATP + L-Citrulline -> AMP + N(omega)-(L-Arginino)succinate + H+ + Diphosphate  (cytosol)
   Genes: DSM27147_S345_k141_12_233

11. Argininosuccinate lyase, EC 4.3.2.1
   N(omega)-(L-Arginino)succinate <-> L-Arginine + Fumarate  (cytosol)
   Genes: DSM27147_S345_k141_230_111

12. Arginine decarboxylase, EC 4.1.1.19
   L-Arginine + H+ -> Agmatine + CO2  (cytosol)
   Genes: DSM27147_S345_k141_152_99 or DSM27147_S345_k141_63_10

13. Agmatinase, EC 3.5.3.11
   Agmatine + H2O -> Putrescine + Urea  (cytosol)
   Genes: DSM27147_S345_k141_63_13

14. Spermidine synthase, EC 2.5.1.16
   S-Adenosylmethioninamine + Putrescine -> 5-Methylthioadenosine + H+ + Spermidine  (cytosol)
   Genes: DSM27147_S345_k141_63_12

15. Methylthioadenosine nucleosidase, EC 3.2.2.16, 3.2.2.9
   5-Methylthioadenosine + H2O -> 5-Methylthio-D-ribose + Adenine  (cytosol)
   Genes: DSM27147_S345_k141_230_8

16. 5-methylthioribose kinase, EC 2.7.1.100
   5-Methylthio-D-ribose + ATP -> 5-Methylthio-5-deoxy-D-ribose 1-phosphate + ADP + H+  (cytosol)

17. 5-methylthioribose-1-phosphate isomerase, EC 5.3.1.23
   5-Methylthio-5-deoxy-D-ribose 1-phosphate <-> 5-Methylthio-5-deoxy-D-ribulose 1-phosphate  (cytosol)

18. Ornithine cyclodeaminase, EC 4.3.1.12
   Ornithine <-> Ammonium + L-Proline  (cytosol)
   Genes: DSM27147_S345_k141_175_66

19. PROR
   L-Proline <-> D-Proline + H+  (cytosol)
   Genes: DSM27147_S345_k141_219_164 or DSM27147_S345_k141_228_2 or DSM27147_S345_k141_269_266 or DSM27147_S345_k141_41_16

20. Adenosylmethionine decarboxylase, EC 4.1.1.50
   S-Adenosyl-L-methionine + H+ -> S-Adenosylmethioninamine + CO2  (cytosol)
   Genes: DSM27147_S345_k141_63_11

21. Carbamoyl-phosphate synthase (glutamine-hydrolysing), EC 6.3.5.5
   2 ATP + L-Glutamine + H2O + Bicarbonate -> 2 ADP + Carbamoyl phosphate + L-Glutamate + 2 H+ + Phosphate  (cytosol)
   Genes: DSM27147_S345_k141_103_2 or DSM27147_S345_k141_37_2 or (DSM27147_S345_k141_103_1 and DSM27147_S345_k141_103_2) or (DSM27147_S345_k141_103_1 and DSM27147_S345_k141_37_2)

22. Pyrroline-5-carboxylate reductase, EC 1.5.1.2
   1-Pyrroline-5-carboxylate + 2 H+ + NADPH -> NADP+ + L-Proline  (cytosol)
   Genes: DSM27147_S345_k141_219_211 or DSM27147_S345_k141_82_7